One subsystem of 1496.1556.PATRIC.KEGGprot.bhi (csbl/cdifficile_diet_interactions), a genome-scale metabolic model of an organism or community that the file does not name: 4 reactions and 4 genes.
The model file names no subsystems; reactions are grouped by the subsystem or pathway that their identifiers have in BiGG, VMH, KEGG or MetaCyc, so a group may be only a fragment of its pathway.
Gene identifiers with a prefix, such as din:Selin_2041, appear to be sequence matches in KEGG and can belong to other species.

reaction | equation | compartment | EC | gene rule | PMID
phenylacrylic acid decarboxylase | 4-Coumarate + H+ → 4-Vinylphenol + CO2 | cytosol | 4.1.1.- | din:Selin_2041 | -
rxn02415 | Caffeate + H+ → 3,4-Dihydroxystyrene + CO2 | cytosol | 4.1.1.- | din:Selin_2041 | -
Beta-D-Glucosyl-2-Coumarinate Glucohydrolase | beta-D-Glucosyl-2-coumarinate + H2O ⇌ 2-Coumarinate + beta-D-Glucose | cytosol | 3.2.1.21 | noa:BKM31_32915 or now:GBF35_11770 | -
S-Adenosyl-L-Methionine:Caffeoyl-Coa 3-O-Methyltransferase | 5-Hydroxyferuloyl-CoA + S-Adenosyl-L-methionine ⇌ Sinapoyl-CoA + S-Adenosyl-homocysteine + H+ | cytosol | 2.1.1.104 | bce:BC4378 | -

Genes: din:Selin_2041, noa:BKM31_32915, now:GBF35_11770, bce:BC4378

Subsystem: Phenylpropanoid biosynthesis